Cardiolipin Biosynthesis CL(i-12:0/19:0/25:0/25:0) (SMP0710256)

Organism: Rattus norvegicus
Category: Metabolite Pathway / Metabolic
Propagated by homology from SMP0245489

Summary
Cardiolipin (CL) is an important component of the inner mitochondrial membrane where it constitutes about 20% of the total lipid composition. It is essential for the optimal function of numerous enzymes that are involved in mitochondrial energy metabolism (Wikipedia). Cardiolipin biosynthesis occurs mainly in the mitochondria, but there also exists an alternative synthesis route for CDP-diacylglycerol that takes place in the endoplasmic reticulum. This second route may supplement this pathway. All membrane-localized enzymes are coloured dark green in the image. First, dihydroxyacetone phosphate (or glycerone phosphate) from glycolysis is used by the cytosolic enzyme glycerol-3-phosphate dehydrogenase [NAD(+)] to synthesize sn-glycerol 3-phosphate. Second, the mitochondrial outer membrane enzyme glycerol-3-phosphate acyltransferase esterifies an acyl-group to the sn-1 position of sn-glycerol 3-phosphate to form 1-acyl-sn-glycerol 3-phosphate (lysophosphatidic acid or LPA). Third, the enzyme 1-acyl-sn-glycerol-3-phosphate acyltransferase converts LPA into phosphatidic acid (PA or 1,2-diacyl-sn-glycerol 3-phosphate) by esterifying an acyl-group to the sn-2 position of the glycerol backbone. PA is then transferred to the inner mitochondrial membrane to continue cardiolipin synthesis. Fourth, magnesium-dependent phosphatidate cytidylyltransferase catalyzes the conversion of PA into CDP-diacylglycerol. Fifth, CDP-diacylglycerol--glycerol-3-phosphate 3-phosphatidyltransferase synthesizes phosphatidylglycerophosphate (PGP). Sixth, phosphatidylglycerophosphatase and protein-tyrosine phosphatase dephosphorylates PGP to form phosphatidylglycerol (PG). Last, cardiolipin synthase catalyzes the synthesis of cardiolipin by transferring a phosphatidyl group from a second CDP-diacylglycerol to PG. It requires a divalent metal cation cofactor.

References
PMID 15057822, PMID 22673903, PMID 15489334, PMID 15632090